One subsystem of Allomuricauda_algicola (AuReMe/HoloInteract), a genome-scale metabolic model of Flagellimonas algicola: 3 reactions and 3 genes.

1. Ornithine--oxo-glutarate aminotransferase
   L-ornithine + 2-oxoglutarate <=> L-glutamate + L-glutamate-5-semialdehyde  (cytosol)
   Genes: FGG15_RS00075

2. glutamate 5-kinase
   L-glutamate + ATP => γ-L-glutamyl 5-phosphate + ADP  (cytosol)
   Genes: FGG15_RS15130

3. glutamate-5-semialdehyde dehydrogenase
   γ-L-glutamyl 5-phosphate + NADPH + H+ => L-glutamate-5-semialdehyde + phosphate + NADP+  (cytosol)
   Genes: FGG15_RS15135

Subsystem: L-ornithine biosynthesis II